Reactions with no subsystem in Lentilactobacillus parabuchneri (part 2 of 2)
Subsystem of KBase model GCF_001922025.1, a genome-scale metabolic model of Lentilactobacillus parabuchneri. It holds 239 reactions and 179 genes.

116. 12-methyl-tetra-decanoyl-ACP:malonyl-[acyl-carrier-protein] C-acyltransferase (decarboxylating) (rxn05379_c0), EC 2.3.1.0
   Malonyl-acyl-carrierprotein- + 12-methyl-tetra-decanoyl-ACP → CO2 + ACP + 14-methyl-3-oxo-hexa-decanoyl-ACP  (cytosol)
   Genes: FAM21731_RS08475 and FAM21731_RS08455

117. 14-methyl-3-oxo-hexa-decanoyl-ACP:NADP+ oxidoreductase (rxn05380_c0), EC 1.1.1.0
   NADPH + H+ + 14-methyl-3-oxo-hexa-decanoyl-ACP ⇌ NADP + 14-methyl-3-hydroxy-hexa-decanoyl-ACP  (cytosol)
   Genes: FAM21731_RS08470 and FAM21731_RS04405 and FAM21731_RS01465 and FAM21731_RS07145

118. 14-methyl-3-hydroxy-hexa-decanoyl-ACP hydro-lyase (rxn05381_c0), EC 4.2.1.0
   14-methyl-3-hydroxy-hexa-decanoyl-ACP → H2O + 14-methyl-trans-hexa-dec-2-enoyl-ACP  (cytosol)

119. 14-methyl-trans-hexa-dec-2-enoyl-ACP:NAD+ oxidoreductase (A-specific) (rxn05438_c0), EC 1.3.1.0
   NADH + H+ + 14-methyl-trans-hexa-dec-2-enoyl-ACP → NAD + 14-methyl-hexa-decanoyl-ACP  (cytosol)
   Genes: FAM21731_RS08505

120. DNA replication (rxn13783_c0)
   → DNA replication  (cytosol)
   Genes: FAM21731_RS11755 and FAM21731_RS11335 and FAM21731_RS04925 and FAM21731_RS04965 and FAM21731_RS11260 and FAM21731_RS08365 and FAM21731_RS11685 and FAM21731_RS11640 and FAM21731_RS04945 and FAM21731_RS10845 and FAM21731_RS09615 and FAM21731_RS11715 and FAM21731_RS11330 and FAM21731_RS00805 and FAM21731_RS11955 and FAM21731_RS11570 and FAM21731_RS10420 and FAM21731_RS10450 and FAM21731_RS04950 and FAM21731_RS04970 and FAM21731_RS09645 and FAM21731_RS11690 and FAM21731_RS09135 and FAM21731_RS08370 and FAM21731_RS11185

121. aminopeptidase (rxn12637_c0), EC 3.4.13.18
   H2O + gly-asp-L ⇌ Glycine + L-Aspartate  (cytosol)
   Genes: FAM21731_RS06680

122. Gly-Phe aminopeptidase (rxn12846_c0), EC 3.4.11.2
   H2O + Gly-Phe ⇌ Glycine + L-Phenylalanine  (cytosol)
   Genes: FAM21731_RS06680

123. aminopeptidase (rxn12641_c0), EC 3.4.13.18
   H2O + L-alanylglycine ⇌ Glycine + L-Alanine  (cytosol)
   Genes: FAM21731_RS06680

124. Gly-Try aminopeptidase (rxn12847_c0), EC 3.4.11.2
   H2O + Gly-Tyr ⇌ Glycine + L-Tyrosine  (cytosol)
   Genes: FAM21731_RS06680

125. aminopeptidase (rxn12646_c0), EC 3.4.13.18
   H2O + Gly-Gln ⇌ Glycine + L-Glutamine  (cytosol)
   Genes: FAM21731_RS06680

126. Gly-Cys aminopeptidase (rxn12844_c0), EC 3.4.11.2
   H2O + Gly-Cys ⇌ Glycine + L-Cysteine  (cytosol)
   Genes: FAM21731_RS06680

127. methionyl aminopeptidase (rxn12634_c0)
   H2O + gly-glu-L ⇌ L-Glutamate + Glycine  (cytosol)
   Genes: FAM21731_RS06680

128. 10-Formyltetrahydrofolate:L-glutamate ligase (ADP-forming) (rxn01210_c0), EC 6.3.2.12, 6.3.2.17
   ATP + L-Glutamate + 10-Formyltetrahydrofolate → ADP + Phosphate + H+ + 10-Formyl-THF-L-glutamate  (cytosol)
   Genes: FAM21731_RS11385 and FAM21731_RS12360

129. methionyl aminopeptidase (rxn12640_c0)
   H2O + ala-L-glu-L ⇌ L-Glutamate + L-Alanine  (cytosol)
   Genes: FAM21731_RS06680

130. 4-Hydroxy-L-glutamate:2-oxoglutarate aminotransferase (rxn02339_c0), EC 2.6.1.23
   2-Oxoglutarate + 4-Hydroxy-L-glutamate ⇌ L-Glutamate + 4-Hydroxy-2-oxoglutarate  (cytosol)
   Genes: FAM21731_RS01505 and FAM21731_RS03130 and FAM21731_RS11505 and FAM21731_RS03385 and FAM21731_RS03900 and FAM21731_RS06850

131. methionyl aminopeptidase (rxn12644_c0)
   H2O + ala-L-Thr-L ⇌ L-Alanine + L-Threonine  (cytosol)
   Genes: FAM21731_RS06680

132. aminopeptidase (rxn12639_c0), EC 3.4.13.18
   H2O + Ala-Gln ⇌ L-Alanine + L-Glutamine  (cytosol)
   Genes: FAM21731_RS06680

133. aminopeptidase (rxn12633_c0), EC 3.4.13.18
   H2O + ala-L-asp-L ⇌ L-Alanine + L-Aspartate  (cytosol)
   Genes: FAM21731_RS06680

134. aminopeptidase (rxn12642_c0), EC 3.4.13.18
   H2O + Ala-His ⇌ L-Alanine + L-Histidine  (cytosol)
   Genes: FAM21731_RS06680

135. methionyl aminopeptidase (rxn12636_c0)
   H2O + H+ + met-L-ala-L ⇌ L-Alanine + L-Methionine  (cytosol)
   Genes: FAM21731_RS06680

136. aminopeptidase (rxn12635_c0), EC 3.4.13.18
   H2O + Gly-Met ⇌ Glycine + L-Methionine  (cytosol)
   Genes: FAM21731_RS06680

137. Gly-Leu aminopeptidase (rxn12845_c0), EC 3.4.11.2
   H2O + Gly-Leu ⇌ Glycine + L-Leucine  (cytosol)
   Genes: FAM21731_RS06680

138. methionyl aminopeptidase (rxn12645_c0)
   H2O + gly-asn-L ⇌ Glycine + L-Asparagine  (cytosol)
   Genes: FAM21731_RS06680

139. 2-Acetolactate carboxy-lyase (rxn02113_c0), EC 4.1.1.5
   H+ + ALCTT → CO2 + ACTN  (cytosol)
   Genes: FAM21731_RS04745 and FAM21731_RS03955

140. NAD kinase (dTTP) (rxn10060_c0), EC 2.7.1.23
   NAD + TTP ⇌ NADP + H+ + dTDP  (cytosol)
   Genes: FAM21731_RS01160

141. methionyl aminopeptidase (rxn12638_c0)
   H2O + gly-pro-L → Glycine + L-Proline  (cytosol)
   Genes: FAM21731_RS06680

142. (S)-2-methylbutanoyl-CoA:oxygen 2,3-oxidoreductase (rxn02268_c0), EC 1.3.99.2
   O2 + 2 2-Methylbutyryl-CoA ⇌ 2 H2O + 2 Tiglyl-CoA  (cytosol)
   Genes: FAM21731_RS03030

143. NCAIR synthetase and NCAIR mutase (rxn05229_c0)
   ATP + H2CO3 + AIR → ADP + Phosphate + H+ + 5'-Phosphoribosyl-4-carboxy-5-aminoimidazole  (cytosol)
   Genes: FAM21731_RS02925 and FAM21731_RS02920 and FAM21731_RS08360

144. 14-methyl-trans-pentadec-2-enoyl-ACP:NAD+ oxidoreductase (A-specific) (rxn05450_c0), EC 1.3.1.0
   NADH + H+ + 14-methyl-trans-pentadec-2-enoyl-ACP → NAD + 14-methyl-pentadecanoyl-ACP  (cytosol)
   Genes: FAM21731_RS08505

145. Acetyl-CoA:carbon-dioxide ligase (ADP-forming) (rxn06673_c0), EC 6.4.1.2
   Acetyl-CoA + Carboxybiotin-carboxyl-carrier protein → Malonyl-CoA + Holo-[carboxylase]  (cytosol)
   Genes: FAM21731_RS08500 and FAM21731_RS08495

146. 10-methyl-trans-undec-2-enoyl-ACP:NAD+ oxidoreductase (A-specific) (rxn05448_c0), EC 1.3.1.0
   NADH + H+ + 10-methyl-trans-undec-2-enoyl-ACP → NAD + 10-methyl-undecanoyl-ACP  (cytosol)
   Genes: FAM21731_RS08505

147. 10-methyl-undecanoyl-ACP:malonyl-[acyl-carrier-protein] C-acyltransferase (decarboxylating) (rxn05425_c0), EC 2.3.1.0
   Malonyl-acyl-carrierprotein- + 10-methyl-undecanoyl-ACP → CO2 + ACP + 12-methyl-3-oxo-tridecanoyl-ACP  (cytosol)
   Genes: FAM21731_RS08475 and FAM21731_RS08455

148. 12-methyl-3-oxo-tridecanoyl-ACP:NADP+ oxidoreductase (rxn05426_c0), EC 1.1.1.0
   NADPH + H+ + 12-methyl-3-oxo-tridecanoyl-ACP ⇌ NADP + 12-methyl-3-hydroxy-tridecanoyl-ACP  (cytosol)
   Genes: FAM21731_RS08470 and FAM21731_RS04405 and FAM21731_RS01465 and FAM21731_RS07145

149. 6-methyl-trans-hept-2-enoyl-ACP:NAD+ oxidoreductase (A-specific) (rxn05446_c0), EC 1.3.1.0
   NADH + H+ + 6-methyl-trans-hept-2-enoyl-ACP → NAD + 6-methyl-heptanoyl-ACP  (cytosol)
   Genes: FAM21731_RS08505

150. 6-methyl-heptanoyl-ACP:malonyl-[acyl-carrier-protein] C-acyltransferase (decarboxylating) (rxn05417_c0), EC 2.3.1.0
   Malonyl-acyl-carrierprotein- + 6-methyl-heptanoyl-ACP → CO2 + ACP + 8-methyl-3-oxo-nonanoyl-ACP  (cytosol)
   Genes: FAM21731_RS08475 and FAM21731_RS08455

151. 8-methyl-3-oxo-nonanoyl-ACP:NADP+ oxidoreductase (rxn05418_c0), EC 1.1.1.0
   NADPH + H+ + 8-methyl-3-oxo-nonanoyl-ACP ⇌ NADP + 8-methyl-3-hydroxy-nonanoyl-ACP  (cytosol)
   Genes: FAM21731_RS08470 and FAM21731_RS04405 and FAM21731_RS01465 and FAM21731_RS07145

152. guanylate kinase (GMP:dATP) (rxn09562_c0)
   H+ + dATP + GMP ⇌ GDP + dADP  (cytosol)
   Genes: FAM21731_RS11170 and FAM21731_RS07600

153. Isomaltose 6-alpha-D-glucanohydrolase (rxn01259_c0), EC 3.2.1.10
   H2O + Brachiose → 2 D-Glucose  (cytosol)
   Genes: FAM21731_RS07650

154. beta-glucosidase (methyl-alpha-D-glucoside) (rxn09978_c0), EC 3.2.1.21
   H2O + alpha-Methyl-D-glucoside ⇌ D-Glucose + Methanol  (cytosol)
   Genes: FAM21731_RS05140

155. beta-glucosidase (rxn09979_c0), EC 3.2.1.21
   H2O + beta-Methylglucoside ⇌ D-Glucose + Methanol  (cytosol)
   Genes: FAM21731_RS05140

156. RNA transcription (rxn13784_c0)
   → RNA transcription  (cytosol)
   Genes: FAM21731_RS04870 and FAM21731_RS11945 and FAM21731_RS04980 and FAM21731_RS11750 and FAM21731_RS11625 and FAM21731_RS08140 and FAM21731_RS08135 and FAM21731_RS13080 and FAM21731_RS11255 and FAM21731_RS11295 and FAM21731_RS08300 and FAM21731_RS04865

157. aminopeptidase (rxn12643_c0), EC 3.4.13.18
   H2O + Ala-Leu → L-Alanine + L-Leucine  (cytosol)
   Genes: FAM21731_RS06680

158. isotetradecanoyl-lipoteichoic acid synthesis (n=24), linked, unsubstituted (rxn10294_c0), EC 2.7.8.12
   24 CDPglycerol + Diglucosyl-1,2 diisotetradecanoylglycerol ⇌ 24 CMP + 24 H+ + Isotetradecanoyllipoteichoic acid (n=24), linked, unsubstituted  (cytosol)
   Genes: FAM21731_RS11815

159. isotetradecanoyl-lipoteichoic acid synthesis (n=24), unlinked, D-alanine substituted (rxn10321_c0)
   24 ATP + 24 D-Alanine + Isotetradecanoyllipoteichoic acid (n=24), linked, unsubstituted → 24 PPi + 24 AMP + 48 H+ + Isotetradecanoyllipoteichoic acid (n=24), linked, D-alanine substituted  (cytosol)
   Genes: FAM21731_RS04275

160. isotetradecanoyl-lipoteichoic acid synthesis (n=24), linked, glucose substituted (rxn10303_c0), EC 2.4.1.52
   24 UDP-glucose + Isotetradecanoyllipoteichoic acid (n=24), linked, unsubstituted ⇌ 24 UDP + Isotetradecanoyllipoteichoic acid (n=24), linked, glucose substituted  (cytosol)
   Genes: FAM21731_RS03270 and FAM21731_RS05945

161. isotetradecanoyl-lipoteichoic acid synthesis (n=24), linked, N-acetylglucosamine substituted (rxn10312_c0), EC 2.7.8.-
   24 UDP-N-acetylglucosamine + Isotetradecanoyllipoteichoic acid (n=24), linked, unsubstituted ⇌ 24 UDP + Isotetradecanoyllipoteichoic acid (n=24), linked, N-acetyl-D-glucosamine  (cytosol)
   Genes: FAM21731_RS09715

162. Protein biosynthesis (rxn13782_c0)
   → Protein biosynthesis  (cytosol)
   Genes: FAM21731_RS09495 and FAM21731_RS09550 and FAM21731_RS08250 and FAM21731_RS08185 and FAM21731_RS04920 and FAM21731_RS08385 and FAM21731_RS08080 and FAM21731_RS08335 and FAM21731_RS12225 and FAM21731_RS11100 and FAM21731_RS08210 and FAM21731_RS04975 and FAM21731_RS10860 and FAM21731_RS11760 and FAM21731_RS08200 and FAM21731_RS10155 and FAM21731_RS00800 and FAM21731_RS08260 and FAM21731_RS11800 and FAM21731_RS08390 and FAM21731_RS08915 and FAM21731_RS08170 and FAM21731_RS08180 and FAM21731_RS08305 and FAM21731_RS08255 and FAM21731_RS10865 and FAM21731_RS11765 and FAM21731_RS08205 and FAM21731_RS08225 and FAM21731_RS00005 and FAM21731_RS09555 and FAM21731_RS03195 and FAM21731_RS10730 and FAM21731_RS08245 and FAM21731_RS10850 and FAM21731_RS11225 and FAM21731_RS12365 and FAM21731_RS10970 and FAM21731_RS08175 and FAM21731_RS08240 and FAM21731_RS08790 and FAM21731_RS04930 and FAM21731_RS05380 and FAM21731_RS11110 and FAM21731_RS08380 and FAM21731_RS08220 and FAM21731_RS09490 and FAM21731_RS08230 and FAM21731_RS04345 and FAM21731_RS08295 and FAM21731_RS08290 and FAM21731_RS11280 and FAM21731_RS08165 and FAM21731_RS09545 and FAM21731_RS11005 and FAM21731_RS08190 and FAM21731_RS11835 and FAM21731_RS01055 and FAM21731_RS08235 and FAM21731_RS08195 and FAM21731_RS08265 and FAM21731_RS10965 and FAM21731_RS11500 and FAM21731_RS11840 and FAM21731_RS00795 and FAM21731_RS01345 and FAM21731_RS08285 and FAM21731_RS11300 and FAM21731_RS09035 and FAM21731_RS08150 and FAM21731_RS08155 and FAM21731_RS11190 and FAM21731_RS08215 and FAM21731_RS09520 and FAM21731_RS12000 and FAM21731_RS08330 and FAM21731_RS04900 and FAM21731_RS09010 and FAM21731_RS08820

163. Maltodextrin glucosidase (dextrin) (rxn09989_c0)
   5 H2O + Dextrin → 6 D-Glucose  (cytosol)
   Genes: FAM21731_RS07650

164. ATP:D-fructose 6-phosphotransferase (rxn00547_c0), EC 2.7.1.1, 2.7.1.4
   ATP + D-Fructose ⇌ ADP + H+ + D-fructose-6-phosphate  (cytosol)
   Genes: FAM21731_RS05595

165. D-glucose-6-phosphate aldose-ketose-isomerase (rxn00558_c0), EC 5.3.1.9
   D-glucose-6-phosphate ⇌ D-fructose-6-phosphate  (cytosol)
   Genes: FAM21731_RS05575

166. 3-Oxooctodecanoyl-ACP:malonyl-[acyl-carrier-protein] C-acyltransferase (decarboxylating) (rxn05460_c0), EC 2.3.1.0
   hexadecanoyl-acp + Malonyl-acyl-carrierprotein- → CO2 + ACP + 3-Oxooctodecanoyl-ACP  (cytosol)
   Genes: FAM21731_RS08475 and FAM21731_RS08455

167. 3-Hydroxyoctodecanoyl-ACP:NADP+ oxidoreductase (rxn05461_c0), EC 1.1.1.0
   NADPH + H+ + 3-Oxooctodecanoyl-ACP ⇌ NADP + 3-Hydroxyoctodecanoyl-ACP  (cytosol)
   Genes: FAM21731_RS08470 and FAM21731_RS04405 and FAM21731_RS01465 and FAM21731_RS07145

168. rxn04132 (rxn04132_c0)
   H2O + 5-Hydroxyisourate → CO2 + H+ + (R)-Allantoin  (cytosol)

169. anteisopentadecanoyl-lipoteichoic acid synthesis (n=24), linked, unsubstituted (rxn10296_c0), EC 2.7.8.12
   24 CDPglycerol + Diglucosyl-1,2 dianteisopentadecanoylglycerol ⇌ 24 CMP + 24 H+ + Anteisopentadecanoyllipoteichoic acid (n=24), linked, unsubstituted  (cytosol)
   Genes: FAM21731_RS11815

170. anteisopentadecanoyl-lipoteichoic acid synthesis (n=24), linked, N-acetylglucosamine substituted (rxn10314_c0), EC 2.7.8.-
   24 UDP-N-acetylglucosamine + Anteisopentadecanoyllipoteichoic acid (n=24), linked, unsubstituted ⇌ 24 UDP + Anteisopentadecanoyllipoteichoic acid (n=24), linked, N-acetyl-D-glucosamine  (cytosol)
   Genes: FAM21731_RS09715

171. anteisopentadecanoyl-lipoteichoic acid synthesis (n=24), linked, glucose substituted (rxn10305_c0), EC 2.4.1.52
   24 UDP-glucose + Anteisopentadecanoyllipoteichoic acid (n=24), linked, unsubstituted ⇌ 24 UDP + Anteisopentadecanoyllipoteichoic acid (n=24), linked, glucose substituted  (cytosol)
   Genes: FAM21731_RS03270 and FAM21731_RS05945

172. anteisopentadecanoyl-lipoteichoic acid synthesis (n=24), unlinked, D-alanine substituted (rxn10323_c0)
   24 ATP + 24 D-Alanine + Anteisopentadecanoyllipoteichoic acid (n=24), linked, unsubstituted → 24 PPi + 24 AMP + 47 H+ + Anteisopentadecanoyllipoteichoic acid (n=24), linked, D-alanine substituted  (cytosol)
   Genes: FAM21731_RS04275

173. 4-methyl-trans-pent-2-enoyl-ACP:NAD+ oxidoreductase (A-specific) (rxn05445_c0), EC 1.3.1.0
   NADH + H+ + 4-methyl-trans-pent-2-enoyl-ACP → NAD + 4-methyl-pentanoyl-ACP  (cytosol)
   Genes: FAM21731_RS08505

174. 4-methyl-pentanoyl-ACP:malonyl-[acyl-carrier-protein] C-acyltransferase (decarboxylating) (rxn05413_c0), EC 2.3.1.0
   Malonyl-acyl-carrierprotein- + 4-methyl-pentanoyl-ACP → CO2 + ACP + 6-methyl-3-oxo-heptanoyl-ACP  (cytosol)
   Genes: FAM21731_RS08475 and FAM21731_RS08455

175. 6-methyl-3-oxo-heptanoyl-ACP:NADP+ oxidoreductase (rxn05414_c0), EC 1.1.1.0
   NADPH + H+ + 6-methyl-3-oxo-heptanoyl-ACP ⇌ NADP + 6-methyl-3-hydroxy-heptanoyl-ACP  (cytosol)
   Genes: FAM21731_RS08470 and FAM21731_RS04405 and FAM21731_RS01465 and FAM21731_RS07145

176. 12-methyl-trans-tridec-2-enoyl-ACP:NAD+ oxidoreductase (A-specific) (rxn05449_c0), EC 1.3.1.0
   NADH + H+ + 12-methyl-trans-tridec-2-enoyl-ACP → NAD + 12-methyl-tridecanoyl-ACP  (cytosol)
   Genes: FAM21731_RS08505

177. 12-methyl-tridecanoyl-ACP:malonyl-[acyl-carrier-protein] C-acyltransferase (decarboxylating) (rxn05429_c0), EC 2.3.1.0
   Malonyl-acyl-carrierprotein- + 12-methyl-tridecanoyl-ACP → CO2 + ACP + 14-methyl-3-oxo-pentadecanoyl-ACP  (cytosol)
   Genes: FAM21731_RS08475 and FAM21731_RS08455

178. 14-methyl-3-oxo-pentadecanoyl-ACP:NADP+ oxidoreductase (rxn05430_c0), EC 1.1.1.0
   NADPH + H+ + 14-methyl-3-oxo-pentadecanoyl-ACP ⇌ NADP + 14-methyl-3-hydroxy-pentadecanoyl-ACP  (cytosol)
   Genes: FAM21731_RS08470 and FAM21731_RS04405 and FAM21731_RS01465 and FAM21731_RS07145

179. Glycerone phosphate phosphohydrolase (alkaline optimum) (rxn00743_c0), EC 3.1.3.1, 3.1.3.2
   H2O + Glycerone-phosphate → Phosphate + Glycerone  (cytosol)
   Genes: FAM21731_RS02495

180. glycerol-3-phosphate: acyl-coa acyltransferase (16:0) (rxn10202_c0), EC 2.3.1.15
   H+ + Glycerol-3-phosphate + Palmitoyl-CoA → CoA + 1-hexadecanoyl-sn-glycerol 3-phosphate  (cytosol)
   Genes: FAM21731_RS11325 and FAM21731_RS11245

181. palmitoyl-1-acylglycerol-3-phosphate O-acyltransferase (rxn10211_c0), EC 2.3.1.51
   Palmitoyl-CoA + 1-hexadecanoyl-sn-glycerol 3-phosphate → CoA + 1,2-dihexadecanoyl-sn-glycerol 3-phosphate  (cytosol)
   Genes: FAM21731_RS12025

182. isopentadecanoyl-lipoteichoic acid synthesis (n=24), linked, unsubstituted (rxn10295_c0), EC 2.7.8.12
   24 CDPglycerol + Diglucosyl-1,2 diisopentadecanoylglycerol ⇌ 24 CMP + 24 H+ + Isopentadecanoyllipoteichoic acid (n=24), linked, unsubstituted  (cytosol)
   Genes: FAM21731_RS11815

183. isopentadecanoyl-lipoteichoic acid synthesis (n=24), linked, glucose substituted (rxn10304_c0), EC 2.4.1.52
   24 UDP-glucose + Isopentadecanoyllipoteichoic acid (n=24), linked, unsubstituted ⇌ 24 UDP + Isopentadecanoyllipoteichoic acid (n=24), linked, glucose substituted  (cytosol)
   Genes: FAM21731_RS03270 and FAM21731_RS05945

184. isopentadecanoyl-lipoteichoic acid synthesis (n=24), unlinked, D-alanine substituted (rxn10322_c0)
   24 ATP + 24 D-Alanine + Isopentadecanoyllipoteichoic acid (n=24), linked, unsubstituted → 24 PPi + 24 AMP + 48 H+ + Isopentadecanoyllipoteichoic acid (n=24), linked, D-alanine substituted  (cytosol)
   Genes: FAM21731_RS04275

185. isopentadecanoyl-lipoteichoic acid synthesis (n=24), linked, N-acetylglucosamine substituted (rxn10313_c0), EC 2.7.8.-
   24 UDP-N-acetylglucosamine + Isopentadecanoyllipoteichoic acid (n=24), linked, unsubstituted ⇌ 24 UDP + Isopentadecanoyllipoteichoic acid (n=24), linked, N-acetyl-D-glucosamine  (cytosol)
   Genes: FAM21731_RS09715

186. Dihydrolipoamide:NAD+ oxidoreductase (rxn01241_c0), EC 1.8.1.4
   NAD + Dihydrolipoamide ⇌ NADH + H+ + Lipoamide  (cytosol)
   Genes: FAM21731_RS00865

187. 6-phospho-beta-D-glucosyl-(1->4)-D-glucose 6-phosphoglucohydrolase (rxn00608_c0), EC 3.2.1.86
   H2O + cellobiose 6-phoshate → D-Glucose + D-glucose-6-phosphate  (cytosol)
   Genes: FAM21731_RS12775

188. 8-methyl-trans-non-2-enoyl-ACP:NAD+ oxidoreductase (A-specific) (rxn05447_c0), EC 1.3.1.0
   NADH + H+ + 8-methyl-trans-non-2-enoyl-ACP → NAD + 8-methyl-nonanoyl-ACP  (cytosol)
   Genes: FAM21731_RS08505

189. 8-methyl-nonanoyl-ACP:malonyl-[acyl-carrier-protein] C-acyltransferase (decarboxylating) (rxn05421_c0), EC 2.3.1.0
   Malonyl-acyl-carrierprotein- + 8-methyl-nonanoyl-ACP → CO2 + ACP + 10-methyl-3-oxo-undecanoyl-ACP  (cytosol)
   Genes: FAM21731_RS08475 and FAM21731_RS08455

190. 10-methyl-3-oxo-undecanoyl-ACP:NADP+ oxidoreductase (rxn05422_c0), EC 1.1.1.0
   NADPH + H+ + 10-methyl-3-oxo-undecanoyl-ACP ⇌ NADP + 10-methyl-3-hydroxy-undecanoyl-ACP  (cytosol)
   Genes: FAM21731_RS08470 and FAM21731_RS04405 and FAM21731_RS01465 and FAM21731_RS07145

191. myristoyl-lipoteichoic acid synthesis (n=24), linked, unsubstituted (rxn10290_c0), EC 2.7.8.12
   24 CDPglycerol + Diglucosyl-1,2 dimyristoylglycerol ⇌ 24 CMP + 24 H+ + Myristoyllipoteichoic acid (n=24), linked, unsubstituted  (cytosol)
   Genes: FAM21731_RS11815

192. myristoyl-lipoteichoic acid synthesis (n=24), unlinked, D-alanine substituted (rxn10317_c0)
   24 ATP + 24 D-Alanine + Myristoyllipoteichoic acid (n=24), linked, unsubstituted → 24 PPi + 24 AMP + 50 H+ + Myristoyllipoteichoic acid (n=24), linked, D-alanine substituted  (cytosol)
   Genes: FAM21731_RS04275

193. myristoyl-lipoteichoic acid synthesis (n=24), linked, glucose substituted (rxn10299_c0), EC 2.4.1.52
   24 UDP-glucose + Myristoyllipoteichoic acid (n=24), linked, unsubstituted ⇌ 24 UDP + Myristoyllipoteichoic acid (n=24), linked, glucose substituted  (cytosol)
   Genes: FAM21731_RS03270 and FAM21731_RS05945

194. myristoyl-lipoteichoic acid synthesis (n=24), linked, N-acetylglucosamine substituted (rxn10308_c0), EC 2.7.8.-
   24 UDP-N-acetylglucosamine + Myristoyllipoteichoic acid (n=24), linked, unsubstituted ⇌ 24 UDP + Myristoyllipoteichoic acid (n=24), linked, N-acetyl-D-glucosamine  (cytosol)
   Genes: FAM21731_RS09715

195. CDP-glycerol:poly(glycerophosphate) glycerophosphotransferase (rxn10192_c0), EC 2.7.8.12
   45 CDPglycerol + N-Acetyl-beta-D-mannosaminyl-1,4-N-acetyl-D- glucosaminyldiphosphoundecaprenol ⇌ 45 CMP + 45 H+ + Prenol-45n teichoic acid  (cytosol)
   Genes: FAM21731_RS11815 and FAM21731_RS11825

196. Poly(glycerol-phosphate) alpha-glucosyltransferase (rxn10193_c0), EC 2.4.1.52
   45 UDP-glucose + Prenol-45n teichoic acid ⇌ 45 UDP + Prenol-45n teichoic acid-glucose substituted  (cytosol)
   Genes: FAM21731_RS03270 and FAM21731_RS05945

197. D-alanine-poly(phosphoribitol) ligase (rxn10191_c0), EC 6.1.1.13
   45 ATP + 45 D-Alanine + Prenol-45n teichoic acid → 45 PPi + 45 AMP + 90 H+ + Prenol-45n teichoic acid-alanine substituted  (cytosol)
   Genes: FAM21731_RS04290 and FAM21731_RS04280 and FAM21731_RS04275 and FAM21731_RS04285

198. rxn04133 (rxn04133_c0)
   H2O + 5-Hydroxyisourate → CO2 + H+ + Allantoin  (cytosol)

199. Allantoin amidohydrolase (rxn01748_c0), EC 3.5.2.5
   H2O + Allantoin ⇌ Allantoate  (cytosol)
   Genes: FAM21731_RS06435

200. palmitoyl-lipoteichoic acid synthesis (n=24), linked, unsubstituted (rxn10289_c0), EC 2.7.8.12
   24 CDPglycerol + Diglucosyl-1,2 dipalmitoylglycerol ⇌ 24 CMP + 24 H+ + Palmitoyllipoteichoic acid (n=24), linked, unsubstituted  (cytosol)
   Genes: FAM21731_RS11815

201. palmitoyl-lipoteichoic acid synthesis (n=24), linked, glucose substituted (rxn10298_c0), EC 2.4.1.52
   24 UDP-glucose + Palmitoyllipoteichoic acid (n=24), linked, unsubstituted ⇌ 24 UDP + Palmitoyllipoteichoic acid (n=24), linked, glucose substituted  (cytosol)
   Genes: FAM21731_RS03270 and FAM21731_RS05945

202. palmitoyl-lipoteichoic acid synthesis (n=24), linked, N-acetylglucosamine substituted (rxn10307_c0), EC 2.7.8.-
   24 UDP-N-acetylglucosamine + Palmitoyllipoteichoic acid (n=24), linked, unsubstituted ⇌ 24 UDP + Palmitoyllipoteichoic acid (n=24), linked, N-acetyl-D-glucosamine  (cytosol)
   Genes: FAM21731_RS09715

203. palmitoyl-lipoteichoic acid synthesis (n=24), unlinked, D-alanine substituted (rxn10316_c0)
   24 ATP + 24 D-Alanine + Palmitoyllipoteichoic acid (n=24), linked, unsubstituted → 24 PPi + 24 AMP + 48 H+ + Palmitoyllipoteichoic acid (n=24), linked, D-alanine substituted  (cytosol)
   Genes: FAM21731_RS04275

204. Acetamide amidohydrolase (rxn00231_c0), EC 3.5.1.4
   H2O + Acetamide → NH3 + Acetate  (cytosol)
   Genes: FAM21731_RS05750

205. trans-Octodec-2-enoyl-ACP:NAD+ oxidoreductase (A-specific) (rxn05464_c0), EC 1.3.1.0
   NADH + H+ + trans-Octodec-2-enoyl-ACP → NAD + Octodecanoyl-ACP  (cytosol)
   Genes: FAM21731_RS08505

206. 2-Methylpropanoyl-CoA:oxygen 2,3-oxidoreductase (rxn01923_c0), EC 1.3.99.2
   O2 + 2 Isobutyryl-CoA → 2 H2O + 2 Methacrylyl-CoA  (cytosol)
   Genes: FAM21731_RS03030

207. 2-octaprenyl-6-methoxyphenol hydroxylase (rxn12224_c0)
   O2 + 2-Octaprenyl-6-methoxyphenol → H2O + 2-Octaprenyl-6-methoxy-1,4-benzoquinone  (cytosol)

208. isoheptadecanoyl-UDP-glucosyltransferase (monoglucosyl) (rxn10283_c0)
   UDP-glucose + 1,2-Diisoheptadecanoyl-sn-glycerol → UDP + Monoglucosyl-1,2 diisoheptadecanoylglycerol  (cytosol)

209. isoheptadecanoyl-UDP-glucosyltransferase (diglucosyl) (rxn10274_c0)
   UDP-glucose + Monoglucosyl-1,2 diisoheptadecanoylglycerol → UDP + Diglucosyl-1,2 diisoheptadecanoylglycerol  (cytosol)

210. isoheptadecanoyl-lipoteichoic acid synthesis (n=24), linked, unsubstituted (rxn10292_c0), EC 2.7.8.12
   24 CDPglycerol + Diglucosyl-1,2 diisoheptadecanoylglycerol ⇌ 24 CMP + 24 H+ + Isoheptadecanoyllipoteichoic acid (n=24), linked, unsubstituted  (cytosol)
   Genes: FAM21731_RS11815

211. isoheptadecanoyl-lipoteichoic acid synthesis (n=24), linked, N-acetylglucosamine substituted (rxn10310_c0), EC 2.7.8.-
   24 UDP-N-acetylglucosamine + Isoheptadecanoyllipoteichoic acid (n=24), linked, unsubstituted ⇌ 24 UDP + Isoheptadecanoyllipoteichoic acid (n=24), linked, N-acetyl-D-glucosamine  (cytosol)
   Genes: FAM21731_RS09715

212. isoheptadecanoyl-lipoteichoic acid synthesis (n=24), linked, glucose substituted (rxn10301_c0), EC 2.4.1.52
   24 UDP-glucose + Isoheptadecanoyllipoteichoic acid (n=24), linked, unsubstituted ⇌ 24 UDP + Isoheptadecanoyllipoteichoic acid (n=24), linked, glucose substituted  (cytosol)
   Genes: FAM21731_RS03270 and FAM21731_RS05945

213. isoheptadecanoyl-lipoteichoic acid synthesis (n=24), unlinked, D-alanine substituted (rxn10319_c0)
   24 ATP + 24 D-Alanine + Isoheptadecanoyllipoteichoic acid (n=24), linked, unsubstituted → 24 PPi + 24 AMP + 48 H+ + Isoheptadecanoyllipoteichoic acid (n=24), linked, D-alanine substituted  (cytosol)
   Genes: FAM21731_RS04275

214. 2-octaprenylphenol hydroxylase (rxn12225_c0)
   O2 + 2 2-Octaprenylphenol → 2 2-Octaprenyl-6-hydroxyphenol  (cytosol)

215. TECA4S (rxn10197_c0)
   H2O + 30 UDP-glucose + 30 UDP-N-acetyl-D-galactosamine → 30 UDP + 30 H+ + 30 UMP + tcam  (cytosol)

216. 4-amino-5-hydroxymethyl-2-methylpyrimidine synthetase (rxn09997_c0)
   H2O + AIR → 0.5 O2 + Phosphate + H+ + Glycolaldehyde + Toxopyrimidine  (cytosol)

217. Ethanolamine:oxygen oxidoreductase (deaminating) (rxn01072_c0), EC 1.4.3.8
   NH3 + H2O2 + Glycolaldehyde → H2O + O2 + Aminoethanol  (cytosol)

218. 2-Deoxyuridine,2-oxoglutarate:oxygen oxidoreductase (2'-hydroxylating) (rxn01369_c0), EC 1.14.11.3
   CO2 + Succinate + Uridine → O2 + 2-Oxoglutarate + Deoxyuridine  (cytosol)

219. anteisoheptadecanoyl-UDP-glucosyltransferase (monoglucosyl) (rxn10284_c0)
   UDP-glucose + 1,2-Dianteisoheptadecanoyl-sn-glycerol → UDP + Monoglucosyl-1,2 dianteisoheptadecanoylglycerol  (cytosol)

220. anteisoheptadecanoyl-UDP-glucosyltransferase (diglucosyl) (rxn10275_c0)
   UDP-glucose + Monoglucosyl-1,2 dianteisoheptadecanoylglycerol → UDP + Diglucosyl-1,2 dianteisoheptadecanoylglycerol  (cytosol)

221. anteisoheptadecanoyl-lipoteichoic acid synthesis (n=24), linked, unsubstituted (rxn10293_c0), EC 2.7.8.12
   24 CDPglycerol + Diglucosyl-1,2 dianteisoheptadecanoylglycerol ⇌ 24 CMP + 24 H+ + Anteisoheptadecanoyllipoteichoic acid (n=24), linked, unsubstituted  (cytosol)
   Genes: FAM21731_RS11815

222. anteisoheptadecanoyl-lipoteichoic acid synthesis (n=24), linked, N-acetylglucosamine substituted (rxn10311_c0), EC 2.7.8.-
   24 UDP-N-acetylglucosamine + Anteisoheptadecanoyllipoteichoic acid (n=24), linked, unsubstituted ⇌ 24 UDP + Anteisoheptadecanoyllipoteichoic acid (n=24), linked, N-acetyl-D-glucosamine  (cytosol)
   Genes: FAM21731_RS09715

223. anteisoheptadecanoyl-lipoteichoic acid synthesis (n=24), linked, glucose substituted (rxn10302_c0), EC 2.4.1.52
   24 UDP-glucose + Anteisoheptadecanoyllipoteichoic acid (n=24), linked, unsubstituted ⇌ 24 UDP + Anteisoheptadecanoyllipoteichoic acid (n=24), linked, glucose substituted  (cytosol)
   Genes: FAM21731_RS03270 and FAM21731_RS05945

224. anteisoheptadecanoyl-lipoteichoic acid synthesis (n=24), unlinked, D-alanine substituted (rxn10320_c0)
   24 ATP + 24 D-Alanine + Anteisoheptadecanoyllipoteichoic acid (n=24), linked, unsubstituted → 24 PPi + 24 AMP + 48 H+ + Anteisoheptadecanoyllipoteichoic acid (n=24), linked, D-alanine substituted  (cytosol)
   Genes: FAM21731_RS04275

225. stearoyl-UDP-glucosyltransferase (monoglucosyl) (rxn10282_c0)
   UDP-glucose + 1,2-Diacyl-sn-glycerol dioctadecanoyl → UDP + Monoglucosyl-1,2 distearoylglycerol  (cytosol)

226. stearoyl-UDP-glucosyltransferase (diglucosyl) (rxn10273_c0)
   UDP-glucose + Monoglucosyl-1,2 distearoylglycerol → UDP + Diglucosyl-1,2 distearoylglycerol  (cytosol)

227. stearoyl-lipoteichoic acid synthesis (n=24), linked, unsubstituted (rxn10291_c0), EC 2.7.8.12
   24 CDPglycerol + Diglucosyl-1,2 distearoylglycerol ⇌ 24 CMP + 24 H+ + Stearoyllipoteichoic acid (n=24), linked, unsubstituted  (cytosol)
   Genes: FAM21731_RS11815

228. stearoyl-lipoteichoic acid synthesis (n=24), linked, N-acetylglucosamine substituted (rxn10309_c0), EC 2.7.8.-
   24 UDP-N-acetylglucosamine + Stearoyllipoteichoic acid (n=24), linked, unsubstituted ⇌ 24 UDP + Stearoyllipoteichoic acid (n=24), linked, N-acetyl-D-glucosamine  (cytosol)
   Genes: FAM21731_RS09715

229. stearoyl-lipoteichoic acid synthesis (n=24), linked, glucose substituted (rxn10300_c0), EC 2.4.1.52
   24 UDP-glucose + Stearoyllipoteichoic acid (n=24), linked, unsubstituted ⇌ 24 UDP + Stearoyllipoteichoic acid (n=24), linked, glucose substituted  (cytosol)
   Genes: FAM21731_RS03270 and FAM21731_RS05945

230. stearoyl-lipoteichoic acid synthesis (n=24), unlinked, D-alanine substituted (rxn10318_c0)
   24 ATP + 24 D-Alanine + Stearoyllipoteichoic acid (n=24), linked, unsubstituted → 24 PPi + 24 AMP + 48 H+ + Stearoyllipoteichoic acid (n=24), linked, D-alanine substituted  (cytosol)
   Genes: FAM21731_RS04275

231. rxn12008 (rxn12008_c0), EC 2.5.1.-
   Isopentenyldiphosphate + all-trans-Heptaprenyl diphosphate → PPi + H+ + Farnesylfarnesylgeraniol  (cytosol)

232. Adenosine 3',5'-bisphosphate 3'-phosphohydrolase (rxn00137_c0), EC 3.1.3.7
   H2O + Adenosine 3-5-bisphosphate → Phosphate + AMP  (cytosol)

233. Methyltransferase (rxn11944_c0), EC 2.1.1.-
   S-Adenosyl-L-methionine + Tetrahydropteroyltri-L-glutamate → S-Adenosyl-homocysteine + H+ + 5-Methyltetrahydropteroyltri-L-glutamate  (cytosol)
   Genes: FAM21731_RS03120

234. peptide-methionine:thioredoxin-disulfide S-oxidoreductase (rxn07438_c0), EC 1.8.4.12
   H2O + trdox + Peptide-L-methionine ⇌ trdrd + Peptide-L-methionine (R)-S-oxide  (cytosol)
   Genes: FAM21731_RS11350

235. hydrogen peroxide reductase (thioredoxin) (rxn09296_c0), EC 1.11.1.-
   H2O2 + trdrd → 2 H2O + trdox  (cytosol)
   Genes: FAM21731_RS12190 and FAM21731_RS02250

236. 2-Acetolactate pyruvate-lyase (carboxylating) (rxn02185_c0), EC 2.2.1.6
   TPP + ALCTT ⇌ Pyruvate + 2-Hydroxyethyl-ThPP  (cytosol)
   Genes: FAM21731_RS04740

237. (S)-2-Aceto-2-hydroxybutanoate pyruvate-lyase (carboxylating) (rxn03194_c0), EC 2.2.1.6
   2-Oxobutyrate + 2-Hydroxyethyl-ThPP → TPP + 2-Aceto-2-hydroxybutanoate  (cytosol)

238. Spermidine synthase (rxn13085_c0)
   S-Adenosyl-L-methionine + Putrescine → CO2 + 5-Methylthioadenosine + Spermidine  (cytosol)

239. S-Adenosyl-L-methionine hydrolase (rxn00125_c0), EC 3.3.1.2
   H+ + 5-Methylthioadenosine + L-Homoserine → H2O + S-Adenosyl-L-methionine  (cytosol)